Pentose and glucuronate interconversions in Clostridioides difficile 630
Subsystem of Clostridium_difficile_630_SEED_model (csbl/Jenior_CdifficileGENRE_2021), a genome-scale metabolic model of Clostridioides difficile 630. It holds 7 reactions and 9 genes.
The model file names no subsystems; reactions are grouped by the subsystem or pathway that their identifiers have in BiGG, VMH, KEGG or MetaCyc, so a group may be only a fragment of its pathway.

1. L-ribulose-5-phosphate 4-epimerase (rxn04082_c0), EC 5.1.3.4
   L-ribulose-5-phosphate <-> D-Xylulose5-phosphate  (cytosol_0)
   Genes: fig|272563.8.peg.2392

2. ATP:D-xylulose 5-phosphotransferase (rxn01199_c0), EC 2.7.1.17
   ATP + D-Lyxulose <-> ADP + H+ + D-Xylulose5-phosphate  (cytosol_0)
   Genes: fig|272563.8.peg.3209

3. ATP:D-ribulose 5-phosphotransferase (rxn01114_c0), EC 2.7.1.16, 2.7.1.47
   ATP + D-Ribulose <-> ADP + H+ + D-Ribulose5-phosphate  (cytosol_0)
   Genes: fig|272563.8.peg.1677

4. L Arabinose aldose ketose isomerase (rxn01292_c0), EC 5.3.1.4
   L-Arabinose <-> L-Ribulose  (cytosol_0)
   Genes: fig|272563.8.peg.2613

5. D xylose aldose ketose isomerase (rxn01044_c0), EC 5.3.1.5
   Xylose <-> D-Lyxulose  (cytosol_0)
   Genes: fig|272563.8.peg.3208 or fig|272563.8.peg.3438

6. UTP:alpha-D-glucose-1-phosphate uridylyltransferase (rxn00213_c0), EC 2.7.7.9
   UTP + Glucose-1-phosphate <-> PPi + UDP-glucose  (cytosol_0)
   Genes: fig|272563.8.peg.2840 or fig|272563.8.peg.3656

7. UDP glucose NAD plus 6 oxidoreductase (rxn00211_c0), EC 1.1.1.22
   H2O + 2 NAD + UDP-glucose <-> 2 NADH + 3 H+ + UDPglucuronate  (cytosol_0)
   Genes: fig|272563.8.peg.2898